One subsystem of AGORA2 Enterococcus faecalis B4638, a genome-scale metabolic model of Enterococcus faecalis B4638, version 2.01: 10 reactions and 8 genes.

1. aspartate kinase, irreversible
   L-aspartate + ATP -> 4-Phospho-L-aspartate + ADP  (cytosol)
   Genes: 1157408.3.354.peg

2. aspartate-semialdehyde dehydrogenase, EC 1.2.1.11
   L-Aspartate 4-semialdehyde + NADP+ + phosphate <-> 4-Phospho-L-aspartate + H+ + NADPH  (cytosol)
   Genes: 1157408.3.1136_2.peg

3. glycine cleavage complex, EC 2.1.2.10
   S-Aminomethyldihydrolipoylprotein + 5,6,7,8-Tetrahydrofolate -> Dihydrolipolprotein + 5,10-Methylenetetrahydrofolate + Ammonium  (cytosol)
   Genes: unknown gene and SQM_RS16670

4. glycine-cleavage complex, EC 1.8.1.4
   Dihydrolipolprotein + NAD+ -> H+ + Lipoylprotein + NADH  (cytosol)
   Genes: (unknown gene and SQM_RS16670) or (unknown gene and SQM_RS16670 and unknown gene)

5. Glycine Hydroxymethyltransferase, Reversible, EC 2.1.2.1
   L-serine + 5,6,7,8-Tetrahydrofolate <-> Glycine + H2O + 5,10-Methylenetetrahydrofolate  (cytosol)
   Genes: 1157408.3.2345.peg

6. homoserine dehydrogenase (NADH), EC 1.1.1.3
   L-homoserine + NAD+ <-> L-Aspartate 4-semialdehyde + H+ + NADH  (cytosol)
   Genes: 1157408.3.2256.peg

7. homoserine dehydrogenase (NADPH), EC 1.1.1.3
   L-homoserine + NADP+ <-> L-Aspartate 4-semialdehyde + H+ + NADPH  (cytosol)
   Genes: 1157408.3.2256.peg

8. homoserine kinase, EC 2.7.1.39
   ATP + L-homoserine -> ADP + H+ + O-phosphonato-L-homoserine(2-)  (cytosol)
   Genes: 1157408.3.2254_6.peg

9. Threonine Synthase, EC 4.2.3.1
   H2O + O-phosphonato-L-homoserine(2-) -> phosphate + L-threonine  (cytosol)
   Genes: 1157408.3.2255.peg

10. serine-pyruvate aminotransferase, EC 2.6.1.51
   Pyruvate + L-serine <-> L-alanine + 3-hydroxypyruvate  (cytosol)
   Genes: SQM_RS19345 and SQM_RS19345

Genes: 1157408.3.1136_2.peg, 1157408.3.354.peg, SQM_RS16670, 1157408.3.2345.peg, 1157408.3.2256.peg, 1157408.3.2254_6.peg, SQM_RS19345, 1157408.3.2255.peg

Subsystem: Glycine, serine, alanine, and threonine metabolism